487.517 (emmamglass/PATHGENN): Transport
Organism: Neisseria meningitidis
32 reactions.
The model file names no subsystems; reactions are grouped by the subsystem or pathway that their identifiers have in BiGG, VMH, KEGG or MetaCyc, so a group may be only a fragment of its pathway.

1. L-lysine transport via diffusion (extracellular to periplasm)
   L-Lysine [extracellular] → L-Lysine [cytosol]

2. L-isoleucine transport via diffusion (extracellular to periplasm)
   L-Isoleucine [extracellular] → L-Isoleucine [cytosol]

3. Potassium uptake, EC 1.A.1.-.-
   K+ [extracellular] → K+ [cytosol]

4. magnesium transport in/out via permease (no H+), EC 1.A.35.-.-
   Mg [extracellular] → Mg [cytosol]

5. Trans-Rxnbwi-115362.Ce.Maizeexp.Val_Val
   L-Valine [extracellular] → L-Valine [cytosol]

6. L-tyrosine transport via diffusion (extracellular to periplasm)
   L-Tyrosine [extracellular] → L-Tyrosine [cytosol]

7. L-methionine transport via diffusion (extracellular to periplasm)
   L-Methionine [extracellular] → L-Methionine [cytosol]

8. TRANS-RXN0-240.cp
   BIOT [extracellular] → BIOT [cytosol]

9. chloride (Cl-1) transport via diffusion (extracellular to periplasm)
   Cl- [extracellular] → Cl- [cytosol]

10. L-histidine transport via diffusion (extracellular to periplasm)
   L-Histidine [extracellular] → L-Histidine [cytosol]

11. Riboflavin permease
   Riboflavin [extracellular] → Riboflavin [cytosol]

12. cobalt (Co+2) transport via diffusion (extracellular to periplasm)
   Co2+ [extracellular] → Co2+ [cytosol]

13. manganese transport in via permease (no H+)
   Mn2+ [extracellular] → Mn2+ [cytosol]

14. L-proline transport via diffusion (extracellular to periplasm)
   L-Proline [extracellular] → L-Proline [cytosol]

15. Nicotinamide Transport
   Nicotinamide [extracellular] → Nicotinamide [cytosol]

16. Vitamin B6 Transport (Plasma Membrane)
   Pyridoxol [extracellular] → Pyridoxol [cytosol]

17. phosphate transport via diffusion (extracellular to periplasm)
   Phosphate [extracellular] → Phosphate [cytosol]

18. calcium (Ca+2) transport via diffusion (extracellular to periplasm)
   Ca2+ [extracellular] → Ca2+ [cytosol]

19. tryptophan uptake
   L-Tryptophan [extracellular] → L-Tryptophan [cytosol]

20. EX_arg_L_e
   L-Arginine [extracellular] → L-Arginine [cytosol]

21. L-cysteine transport via diffusion (extracellular to periplasm)
   L-Cysteine [extracellular] → L-Cysteine [cytosol]

22. L-threonine transport via diffusion (extracellular to periplasm)
   L-Threonine [extracellular] → L-Threonine [cytosol]

23. Folate Transport (Plasma Membrane)
   Folate [extracellular] → Folate [cytosol]

24. L-leucine transport via diffusion (extracellular to periplasm)
   L-Leucine [extracellular] → L-Leucine [cytosol]

25. L-serine via sodium symport (periplasm)
   L-Serine [extracellular] + Na+ [extracellular] → L-Serine [cytosol] + Na+ [cytosol]

26. aspartate-glutamate peroxisomal shuttle
   L-Glutamate [extracellular] + L-Aspartate [extracellular] → L-Glutamate [cytosol] + L-Aspartate [cytosol]

27. L-phenylalanine transport via diffusion (extracellular to periplasm)
   L-Phenylalanine [extracellular] → L-Phenylalanine [cytosol]

28. D-Glucose Transport Via Pep:Pyr Pts
   D-Glucose [extracellular] + Phosphoenolpyruvate [cytosol] → Pyruvate [cytosol] + D-glucose-6-phosphate [cytosol]

29. Asparagine/Na+ symporter
   L-Asparagine [extracellular] + Na+ [extracellular] → L-Asparagine [cytosol] + Na+ [cytosol]

30. Na+ Glutamine symporter
   L-Glutamine [extracellular] + Na+ [extracellular] → L-Glutamine [cytosol] + Na+ [cytosol]

31. glycine transport in via sodium symport (periplasm)
   Glycine [extracellular] + Na+ [extracellular] → Glycine [cytosol] + Na+ [cytosol]

32. Hypoxanthine transport via diffusion (extracellular to periplasm)
   HYXN [extracellular] → HYXN [cytosol]